One subsystem of Path2Models BMID000000140563, a genome-scale metabolic model of Kineococcus radiotolerans (strain ATCC BAA-149 / DSM 14245 / SRS30216): 16 reactions and 22 genes.
The model assigns no subsystems; reactions are grouped by the KEGG pathway of their KEGG reaction, so a group may be only a fragment of its pathway. Arrows are two-way because the pipeline did not curate directions.

reaction | equation | compartment | EC | gene rule | PMID
UDP-N-acetylmuramoyl-L-alanyl-D-glutamyl-meso-2,6-diaminoheptanedioate:D-alanyl-D-alanine ligase(ADP-forming) | H(+) + UDP-N-acetylmuramoyl-L-alanyl-D-glutamyl-6-carboxy-L-lysyl-D-alanyl-D-alanine + ADP + phosphate <-> UDP-N-acetylmuramoyl-L-alanyl-D-gamma-glutamyl-meso-2,6-diaminoheptanedioate(4-) + ATP + D-alanyl-D-alanine | intracellular | 6.3.2.10, 6.3.2.15 | Krad_3203 or MetaCyc_GI4N_3588_MONOMER | -
D-alanine:D-alanine ligase (ADP-forming) | H(+) + D-alanyl-D-alanine + ADP + phosphate <-> 2 D-alanine zwitterion + ATP | intracellular | 6.3.2.4 | Krad_1363 or MetaCyc_GI4N_862_MONOMER | -
UDP-N-acetylmuramoyl-L-alanyl-D-glutamyl-L-lysine:alanyl-D-alanine ligase (ADP-forming) | H(+) + ADP + UDP-N-acetyl-alpha-D-muramoyl-L-alanyl-gamma-D-glutamyl-L-lysyl-D-alanyl-D-alanine + phosphate <-> ATP + D-alanyl-D-alanine + UDP-N-acetylmuramoyl-L-alanyl-D-gamma-glutamyl-L-lysine(3-) | intracellular | 6.3.2.10 | Krad_3203 | -
UDP-N-acetylmuramoyl-L-alanyl-D-glutamate:L-lysine gamma-ligase (ADP-forming) | H(+) + ADP + UDP-N-acetylmuramoyl-L-alanyl-D-gamma-glutamyl-L-lysine(3-) + phosphate <-> ATP + L-lysinium(1+) + UDP-N-acetylmuramoyl-L-alanyl-D-glutamate(4-) | intracellular | 6.3.2.7 | MetaCyc_GI4N_3587_MONOMER | -
UDP-N-acetylmuramoyl-L-alanyl-D-glutamate:(L)-meso-2,6-diaminoheptanedioate gamma-ligase (ADP-forming) | H(+) + UDP-N-acetylmuramoyl-L-alanyl-D-gamma-glutamyl-meso-2,6-diaminoheptanedioate(4-) + ADP + phosphate <-> ATP + meso-2,6-diaminopimelic acid dizwitterion + UDP-N-acetylmuramoyl-L-alanyl-D-glutamate(4-) | intracellular | 6.3.2.13 | Krad_3204 or MetaCyc_GI4N_442_MONOMER or MetaCyc_GI4N_3587_MONOMER | -
UDP-N-acetylmuramoyl-L-alanine:D-glutamate ligase(ADP-forming) | H(+) + ADP + phosphate + UDP-N-acetylmuramoyl-L-alanyl-D-glutamate(4-) <-> UDP-N-acetylmuramoyl-L-alaninate(3-) + ATP + D-glutamate | intracellular | 6.3.2.9 | Krad_3201 or MetaCyc_GI4N_3590_MONOMER | -
UDP-N-acetylmuramate:L-alanine ligase (ADP-forming) | H(+) + UDP-N-acetylmuramoyl-L-alaninate(3-) + ADP + phosphate <-> ATP + L-alanine zwitterion + UDP-N-acetyl-alpha-D-muramate | intracellular | 6.3.2.8 | Krad_3198 or MetaCyc_GI4N_3593_MONOMER | -
UDP-N-acetylmuramate:NADP+ oxidoreductase | H(+) + NADH(2-) + UDP-N-acetyl-3-O-(1-carboxylatovinyl)-alpha-D-glucosamine <-> UDP-N-acetyl-alpha-D-muramate + NAD(+) | intracellular | 1.1.1.158 | Krad_0667 | -
UDP-N-acetylmuramate:NADP+ oxidoreductase | H(+) + UDP-N-acetyl-3-O-(1-carboxylatovinyl)-alpha-D-glucosamine + NADPH <-> NADP(+) + UDP-N-acetyl-alpha-D-muramate | intracellular | 1.1.1.158 | Krad_0667 or MetaCyc_GI4N_1569_MONOMER | -
undecaprenyl-diphosphate phosphohydrolase | H2O + Undecaprenyl diphosphate <-> H(+) + ditrans,octacis-undecaprenyl phosphate + phosphate | intracellular | 3.6.1.27 | Krad_1818 or MetaCyc_GI4N_406_MONOMER | -
UDPMurAc(oyl-L-Ala-D-gamma-Glu-L-Lys-D-Ala-D-Ala):undecaprenyl-phosphate phospho-N-acetylmuramoyl-pentapeptide-transferase | undecaprenyldiphosphonato-N-acetylmuramoyl-L-alanyl-D-gamma-glutamyl-L-lysyl-D-alanyl-D-alanine + UMP(2-) <-> UDP-N-acetyl-alpha-D-muramoyl-L-alanyl-gamma-D-glutamyl-L-lysyl-D-alanyl-D-alanine + ditrans,octacis-undecaprenyl phosphate | intracellular | 2.7.8.13 | Krad_3202 | -
UDP-N-acetylmuramoyl-L-alanyl-gamma-D-glutamyl-meso-2,6-diaminopimeloyl-D-alanyl-D-alanine:undecaprenyl-phosphate phospho-N-acetylmuramoyl-pentapeptide-transferase | UDP-N-acetylmuramoyl-L-alanyl-D-glutamyl-6-carboxy-L-lysyl-D-alanyl-D-alanine + ditrans,octacis-undecaprenyl phosphate <-> N-acetylmuramoyl-L-alanyl-D-glutamyl-meso-2,6-diaminopimelyl-D-alanyl-D-alanine-diphosphoundecaprenol + UMP(2-) | intracellular | 2.7.8.13 | Krad_3202 or MetaCyc_GI4N_3589_MONOMER | -
UDP-N-acetyl-D-glucosamine:undecaprenyl-diphospho-N-acetylmuramoyl-L-alanyl-gamma-D-glutamyl-meso-2,6-diaminopimeloyl-D-alanyl-D-alanine 4-beta-N-acetylglucosaminlytransferase | H(+) + N-acetylmuramoyl-L-alanyl-D-glutamyl-meso-2,6-diaminopimelyl-D-alanyl-D-alanine-diphosphoundecaprenyl-N-acetylglucosamine + UDP <-> N-acetylmuramoyl-L-alanyl-D-glutamyl-meso-2,6-diaminopimelyl-D-alanyl-D-alanine-diphosphoundecaprenol + UDP-N-acetyl-alpha-D-glucosamine(2-) | intracellular | 2.4.1.227 | Krad_3199 or MetaCyc_GI4N_3592_MONOMER | -
Phosphoenolpyruvate:UDP-N-acetyl-D-glucosamine 1-carboxyvinyl-transferase | UDP-N-acetyl-alpha-D-glucosamine(2-) + phosphoenolpyruvate <-> UDP-N-acetyl-3-O-(1-carboxylatovinyl)-alpha-D-glucosamine + phosphate | intracellular | 2.5.1.7 | Krad_1361 or MetaCyc_GI4N_864_MONOMER | -
UDP-N-acetyl-D-glucosamine:N-acetyl-alpha-D-muramyl(oyl-L-Ala-gamma-D-Glu-L-Lys-D-Ala-D-Ala)-diphosphoundecaprenol 4-beta-N-acetylglucosaminlytransferase | H(+) + undecaprenyldiphosphonato-N-acetyl-(N-acetylglucosaminyl)muramoyl-L-alanyl-gamma-D-glutamyl-L-lysyl-D-alanyl-D-alanine + UDP <-> undecaprenyldiphosphonato-N-acetylmuramoyl-L-alanyl-D-gamma-glutamyl-L-lysyl-D-alanyl-D-alanine + UDP-N-acetyl-alpha-D-glucosamine(2-) | intracellular | 2.4.1.227 | Krad_3199 or MetaCyc_GI4N_3592_MONOMER | -
[poly-N-acetyl-D-glucosaminyl-(1->4)-(N-acetyl-D-muramoylpentapeptide)]-diphosphoundecaprenol:[N-acetyl-D-glucosaminyl-(1->4)-N-acetyl-D-muramoylpentapeptide]-diphosphoundecaprenol polysaccharidetransferase | [GlcNAc-(1->4)-Mur2Ac(oyl-L-Ala-g-D-Glu-A2pm-D-Ala-D-Ala)]n-diphosphoundecaprenol + Undecaprenyl diphosphate <-> [GlcNAc-(1->4)-Mur2Ac(oyl-L-Ala-g-D-Glu-A2pm-D-Ala-D-Ala)]n-diphosphoundecaprenol + N-acetylmuramoyl-L-alanyl-D-glutamyl-meso-2,6-diaminopimelyl-D-alanyl-D-alanine-diphosphoundecaprenyl-N-acetylglucosamine | intracellular | 2.4.1.129 | Krad_0073 | -

Genes: Krad_3203, MetaCyc_GI4N_3588_MONOMER, Krad_3204, MetaCyc_GI4N_442_MONOMER, MetaCyc_GI4N_3587_MONOMER, Krad_3198, MetaCyc_GI4N_3593_MONOMER, Krad_3201, MetaCyc_GI4N_3590_MONOMER, Krad_1363, MetaCyc_GI4N_862_MONOMER, Krad_1361, MetaCyc_GI4N_864_MONOMER, Krad_0667, MetaCyc_GI4N_1569_MONOMER, Krad_1818, MetaCyc_GI4N_406_MONOMER, Krad_3199, MetaCyc_GI4N_3592_MONOMER, Krad_3202, MetaCyc_GI4N_3589_MONOMER, Krad_0073

Subsystem: Peptidoglycan biosynthesis